Lactobacillus sunkii DSM 19904 (Tjmoutinho/Lactobacillus): Phenylalanine metabolism
Organism: Lentilactobacillus sunkii DSM 19904
4 reactions and 7 genes.
The model file names no subsystems; reactions are grouped by the subsystem or pathway that their identifiers have in BiGG, VMH, KEGG or MetaCyc, so a group may be only a fragment of its pathway.

1. 2-phenylacetamide amidohydrolase (rxn01843_c), EC 3.5.1.4
   H2O + H+ + 2-Phenylacetamide <-> NH3 + PACT  (cytosol)
   Genes: 1423808_._3_._peg_._916

2. acetaldehyde:NAD+ oxidoreductase (CoA-acetylating) (rxn00171_c), EC 1.2.1.10
   NAD + CoA + Acetaldehyde <-> NADH + Acetyl-CoA + H+  (cytosol)
   Genes: 1423808_._3_._peg_._809

3. (S)-3-hydroxyacyl-CoA:NAD+ oxidoreductase (rxn04750_c), EC 1.1.1.157, 1.1.1.35
   NAD + 4 H+ + (3S)-3-Hydroxyadipyl-CoA <-> NADH + 3-Oxoadipyl-CoA  (cytosol)
   Genes: (1423808_._3_._peg_._1545 or 1423808_._3_._peg_._2406 or 1423808_._3_._peg_._2515) or (1423808_._3_._peg_._1545 or 1423808_._3_._peg_._2406 or 1423808_._3_._peg_._2515)

4. L-Phenylalanine:2-oxoglutarate aminotransferase (rxn00493_c), EC 2.6.1.1, 2.6.1.5, 2.6.1.57
   2-Oxoglutarate + L-Phenylalanine <-> L-Glutamate + Phenylpyruvate  (cytosol)
   Genes: 1423808_._3_._peg_._526 or 1423808_._3_._peg_._1991